A KEGG organism pathway
Organism: Xanthomonas medicagonis (Prokaryotes > Bacteria > other Gammaproteobacteria > Xanthomonas)
Genes are placed on KEGG's reference pathway by orthology. The organism may not use every step.
Only part of this genome's gene assignments is listed here. (part 2 of 2)

Reaction sequence 13 (genes listed for only part of it):
7) 3-Ketopimeloyl-[acp] methyl ester => 3-Hydroxypimeloyl-[acp] methyl ester. 3-Ketopimeloyl-[acp] methyl ester + NADPH + H+ <=> 3-Hydroxypimeloyl-[acp] methyl ester + NADP+ (R10120, EC 1.1.1.100). Catalysed by 3-oxoacyl-[acyl-carrier protein] reductase: AB3X07_02520, AB3X07_16610, fabG, AB3X07_21390.
8) 3-Hydroxypimeloyl-[acp] methyl ester => Enoylpimeloyl-[acp] methyl ester. 3-Hydroxypimeloyl-[acp] methyl ester <=> Enoylpimeloyl-[acp] methyl ester + H2O (R10121, EC 4.2.1.59). Catalysed by 3-hydroxyacyl-[acyl-carrier-protein] dehydratase: fabZ.
9) Enoylpimeloyl-[acp] methyl ester => Pimeloyl-[acyl-carrier protein] methyl ester. Reaction R10122.
10) Pimeloyl-[acyl-carrier protein] methyl ester => Pimeloyl-[acyl-carrier protein]. Pimeloyl-[acyl-carrier protein] methyl ester + H2O <=> Pimeloyl-[acyl-carrier protein] + Methanol (R09725, EC 3.1.1.85). Catalysed by pimeloyl-[acyl-carrier protein] methyl ester esterase: bioH (AB3X07_02530).

Reaction sequence 14 (genes listed for only part of it):
1) Chorismate <=> 4-Hydroxybenzoate. 4-Hydroxybenzoate + Pyruvate <=> Chorismate (R01302, EC 4.1.3.40). Catalysed by chorismate lyase / 3-hydroxybenzoate synthase: AB3X07_22120.
2) 4-Hydroxybenzoate + all-trans-Polyprenyl diphosphate => 4-Hydroxy-3-polyprenylbenzoate. all-trans-Polyprenyl diphosphate + 4-Hydroxybenzoate <=> 4-Hydroxy-3-polyprenylbenzoate + Diphosphate (R05000, EC 2.5.1.39). Catalysed by 4-hydroxybenzoate polyprenyltransferase: ubiA (AB3X07_02565).
3) 4-Hydroxy-3-polyprenylbenzoate => 2-Polyprenylphenol. Reaction R04985.
4) 2-Polyprenylphenol => 2-Polyprenyl-6-hydroxyphenol. Reaction R08768.
5) 2-Polyprenyl-6-hydroxyphenol => 2-Polyprenyl-6-methoxyphenol. 2-Polyprenyl-6-hydroxyphenol + S-Adenosyl-L-methionine <=> 2-Polyprenyl-6-methoxyphenol + S-Adenosyl-L-homocysteine (R08769, EC 2.1.1.222). Catalysed by 2-polyprenyl-6-hydroxyphenyl methylase / 3-demethylubiquinone-9 3-methyltransferase: ubiG (AB3X07_13595).
6) 2-Polyprenyl-6-methoxyphenol => 2-Methoxy-6-all-trans-polyprenyl-1,4-benzoquinol. 2-Polyprenyl-6-methoxyphenol + Oxygen <=> 2-Methoxy-6-all-trans-polyprenyl-1,4-benzoquinol + H2O (R12658, EC 1.14.13.-). Catalysed by 2-octaprenyl-6-methoxyphenol hydroxylase: ubiH (AB3X07_18345).
7) 2-Methoxy-6-all-trans-polyprenyl-1,4-benzoquinol => 5-Methoxy-2-methyl-3-(all-trans-polyprenyl)benzene-1,4-diol. S-Adenosyl-L-methionine + 2-Methoxy-6-all-trans-polyprenyl-1,4-benzoquinol <=> S-Adenosyl-L-homocysteine + 5-Methoxy-2-methyl-3-(all-trans-polyprenyl)benzene-1,4-diol (R09737, EC 2.1.1.201). Catalysed by demethylmenaquinone methyltransferase / 2-methoxy-6-polyprenyl-1,4-benzoquinol methylase: ubiE (AB3X07_03990).
8) 5-Methoxy-2-methyl-3-(all-trans-polyprenyl)benzene-1,4-diol => 3-Demethylubiquinol. 5-Methoxy-2-methyl-3-(all-trans-polyprenyl)benzene-1,4-diol + Reduced acceptor + Oxygen <=> 3-Demethylubiquinol + Acceptor + H2O (R12067, EC 1.14.99.60). Catalysed by 3-demethoxyubiquinol 3-hydroxylase: AB3X07_18340; 3-demethoxyubiquinol 3-hydroxylase: coq7 (AB3X07_20770).
9) 3-Demethylubiquinol => Ubiquinol. S-Adenosyl-L-methionine + 3-Demethylubiquinol <=> S-Adenosyl-L-homocysteine + Ubiquinol (R12657, EC 2.1.1.64). Catalysed by 2-polyprenyl-6-hydroxyphenyl methylase / 3-demethylubiquinone-9 3-methyltransferase: ubiG.

Reaction sequence 15 (genes listed for only part of it):
1) L-Tryptophan => L-Formylkynurenine. L-Tryptophan + Oxygen <=> L-Formylkynurenine (R00678, EC 1.13.11.11). Catalysed by tryptophan 2,3-dioxygenase: AB3X07_20975.
2) L-Formylkynurenine => L-Kynurenine. Reaction R01959.
3) L-Kynurenine => 3-Hydroxy-L-kynurenine. L-Kynurenine + Oxygen + NADPH + H+ <=> 3-Hydroxy-L-kynurenine + NADP+ + H2O (R01960, EC 1.14.13.9). Catalysed by kynurenine 3-monooxygenase: AB3X07_09615.
4) 3-Hydroxy-L-kynurenine => 3-Hydroxyanthranilate. 3-Hydroxy-L-kynurenine + H2O <=> 3-Hydroxyanthranilate + L-Alanine (R02668, EC 3.7.1.3). Catalysed by kynureninase: kynU (AB3X07_09620).
5) 3-Hydroxyanthranilate => 2-Amino-3-carboxymuconate semialdehyde. 3-Hydroxyanthranilate + Oxygen <=> 2-Amino-3-carboxymuconate semialdehyde (R02665, EC 1.13.11.6). Catalysed by 3-hydroxyanthranilate 3,4-dioxygenase: AB3X07_09630.
6) 2-Amino-3-carboxymuconate semialdehyde => Quinolinate. Quinolinate + H2O <=> 2-Amino-3-carboxymuconate semialdehyde (R04293). Non-enzymatic.
7) Quinolinate => Nicotinate D-ribonucleotide. Nicotinate D-ribonucleotide + Diphosphate + CO2 <=> Quinolinate + 5-Phospho-alpha-D-ribose 1-diphosphate (R03348, EC 2.4.2.19). Catalysed by nicotinate-nucleotide pyrophosphorylase (carboxylating): nadC (AB3X07_14530).
8) Nicotinate D-ribonucleotide => Deamino-NAD+. ATP + Nicotinate D-ribonucleotide <=> Diphosphate + Deamino-NAD+ (R03005, EC 2.7.7.18). Catalysed by nicotinate-nucleotide adenylyltransferase: nadD (AB3X07_15355).
9) Deamino-NAD+ => NAD+. ATP + Deamino-NAD+ + L-Glutamine + H2O <=> AMP + Diphosphate + NAD+ + L-Glutamate (R00257, EC 6.3.5.1). Catalysed by NAD+ synthase (glutamine-hydrolysing): AB3X07_06165.

Reaction sequence 16:
1) L-Glutamine => Carbamoyl phosphate. 2 ATP + L-Glutamine + HCO3- + H2O <=> 2 ADP + Orthophosphate + L-Glutamate + Carbamoyl phosphate (R00575, EC 6.3.5.5). Catalysed by carbamoyl-phosphate synthase large subunit: carB (AB3X07_12010); carbamoyl-phosphate synthase small subunit: carA (AB3X07_12020).
2) Carbamoyl phosphate => N-Carbamoyl-L-aspartate. Carbamoyl phosphate + L-Aspartate <=> Orthophosphate + N-Carbamoyl-L-aspartate (R01397, EC 2.1.3.2). Catalysed by aspartate carbamoyltransferase catalytic subunit: AB3X07_07405.
3) N-Carbamoyl-L-aspartate => (S)-Dihydroorotate. (S)-Dihydroorotate + H2O <=> N-Carbamoyl-L-aspartate (R01993, EC 3.5.2.3). Catalysed by dihydroorotase: AB3X07_13550.
4) (S)-Dihydroorotate => Orotate. (S)-Dihydroorotate + Quinone <=> Orotate + Hydroquinone (R01868, EC 1.3.5.2). Catalysed by dihydroorotate dehydrogenase: AB3X07_12295.
5) Orotate + 5-Phospho-alpha-D-ribose 1-diphosphate => Orotidine 5'-phosphate. Orotidine 5'-phosphate + Diphosphate <=> Orotate + 5-Phospho-alpha-D-ribose 1-diphosphate (R01870, EC 2.4.2.10). Catalysed by orotate phosphoribosyltransferase: pyrE (AB3X07_02685).
6) Orotidine 5'-phosphate => UMP. Orotidine 5'-phosphate <=> UMP + CO2 (R00965, EC 4.1.1.23). Catalysed by orotidine-5'-phosphate decarboxylase: pyrF (AB3X07_22525).

Reaction sequence 17 (genes listed for only part of it):
1) Sulfur-carrier protein => Adenylyl-[sulfur-carrier protein]. Reaction R07459.
2) Adenylyl-[sulfur-carrier protein] => Thiocarboxy-[sulfur-carrier protein]. Reaction R07461.
3) New starting compound: L-Tyrosine => Iminoglycine. Reaction R10246.
4) 1-Deoxy-D-xylulose 5-phosphate + Iminoglycine + Thiocarboxy-[sulfur-carrier protein] => 2-[(2R,5Z)-2-Carboxy-4-methylthiazol-5(2H)-ylidene]ethyl phosphate. 1-Deoxy-D-xylulose 5-phosphate + Iminoglycine + Thiocarboxy-[sulfur-carrier protein] <=> 2-[(2R,5Z)-2-Carboxy-4-methylthiazol-5(2H)-ylidene]ethyl phosphate + Sulfur-carrier protein + 2 H2O (R10247, EC 2.8.1.10). Catalysed by thiazole synthase: AB3X07_05980.
5) 2-[(2R,5Z)-2-Carboxy-4-methylthiazol-5(2H)-ylidene]ethyl phosphate => 2-(2-Carboxy-4-methylthiazol-5-yl)ethyl phosphate. Reaction R09977.
6) New starting compound: Aminoimidazole ribotide => 4-Amino-2-methyl-5-(phosphooxymethyl)pyrimidine. Aminoimidazole ribotide + S-Adenosyl-L-methionine <=> 4-Amino-2-methyl-5-(phosphooxymethyl)pyrimidine + 5'-Deoxyadenosine + L-Methionine + Formate + CO (R03472, EC 4.1.99.17). Catalysed by phosphomethylpyrimidine synthase: thiC (AB3X07_04930).
7) 4-Amino-2-methyl-5-(phosphooxymethyl)pyrimidine => 4-Amino-5-hydroxymethyl-2-methylpyrimidine diphosphate. ATP + 4-Amino-2-methyl-5-(phosphooxymethyl)pyrimidine <=> ADP + 4-Amino-5-hydroxymethyl-2-methylpyrimidine diphosphate (R04509, EC 2.7.4.7). Catalysed by hydroxymethylpyrimidine/phosphomethylpyrimidine kinase: thiD (AB3X07_12510).
8) 4-Amino-5-hydroxymethyl-2-methylpyrimidine diphosphate + 2-(2-Carboxy-4-methylthiazol-5-yl)ethyl phosphate => Thiamin monophosphate. 4-Amino-5-hydroxymethyl-2-methylpyrimidine diphosphate + 2-(2-Carboxy-4-methylthiazol-5-yl)ethyl phosphate <=> Thiamin monophosphate + Diphosphate + CO2 (R10712, EC 2.5.1.3). Catalysed by thiamine-phosphate pyrophosphorylase: thiE (AB3X07_05115).
9) Thiamin monophosphate => Thiamin diphosphate. ATP + Thiamin monophosphate <=> ADP + Thiamin diphosphate (R00617, EC 2.7.4.16). Catalysed by thiamine-monophosphate kinase: thiL (AB3X07_18900).

Reaction sequence 18 (genes listed for only part of it):
1) D-Erythrose 4-phosphate <=> 4-Phospho-D-erythronate. Reaction R01825.
2) 4-Phospho-D-erythronate <=> 2-Oxo-3-hydroxy-4-phosphobutanoate. Reaction R04210.
3) 2-Oxo-3-hydroxy-4-phosphobutanoate <=> O-Phospho-4-hydroxy-L-threonine. O-Phospho-4-hydroxy-L-threonine + 2-Oxoglutarate <=> 2-Oxo-3-hydroxy-4-phosphobutanoate + L-Glutamate (R05085, EC 2.6.1.52). Catalysed by phosphoserine aminotransferase: serC (AB3X07_09865).
4) O-Phospho-4-hydroxy-L-threonine => 2-Amino-3-oxo-4-phosphonooxybutyrate. O-Phospho-4-hydroxy-L-threonine + NAD+ <=> 2-Amino-3-oxo-4-phosphonooxybutyrate + NADH + H+ (R05681, EC 1.1.1.262). Catalysed by 4-hydroxythreonine-4-phosphate dehydrogenase: pdxA (AB3X07_18375).
5) 2-Amino-3-oxo-4-phosphonooxybutyrate => 3-Amino-2-oxopropyl phosphate. 2-Amino-3-oxo-4-phosphonooxybutyrate <=> 3-Amino-2-oxopropyl phosphate + CO2 (R07406, EC 1.1.1.262). Catalysed by 4-hydroxythreonine-4-phosphate dehydrogenase: pdxA.
6) 3-Amino-2-oxopropyl phosphate => Pyridoxine phosphate. 3-Amino-2-oxopropyl phosphate + 1-Deoxy-D-xylulose 5-phosphate <=> Pyridoxine phosphate + Orthophosphate + 2 H2O (R05838, EC 2.6.99.2). Catalysed by pyridoxine 5-phosphate synthase: AB3X07_00070.
7) Pyridoxine phosphate => Pyridoxal phosphate. Pyridoxine phosphate + Oxygen <=> Hydrogen peroxide + Pyridoxal phosphate (R00278, EC 1.4.3.5). Catalysed by pyridoxamine 5'-phosphate oxidase: pdxH (AB3X07_07285).

Reaction sequence 19 (genes listed for only part of it):
1) Tetrahydrofolate => 5,10-Methylenetetrahydrofolate. 5,10-Methylenetetrahydrofolate + Glycine + H2O <=> Tetrahydrofolate + L-Serine (R00945, EC 2.1.2.1). Catalysed by glycine hydroxymethyltransferase: glyA (AB3X07_18940).
2) 5,10-Methylenetetrahydrofolate <=> 5,10-Methenyltetrahydrofolate. 5,10-Methylenetetrahydrofolate + NADP+ <=> 5,10-Methenyltetrahydrofolate + NADPH (R01220, EC 1.5.1.5). Catalysed by methylenetetrahydrofolate dehydrogenase (NADP+) / methenyltetrahydrofolate cyclohydrolase: folD (AB3X07_10150).
3) 5,10-Methenyltetrahydrofolate <=> 10-Formyltetrahydrofolate. 5,10-Methenyltetrahydrofolate + H2O <=> 10-Formyltetrahydrofolate + H+ (R01655, EC 3.5.4.9). Catalysed by methylenetetrahydrofolate dehydrogenase (NADP+) / methenyltetrahydrofolate cyclohydrolase: folD.
4) 10-Formyltetrahydrofolate => Tetrahydrofolate. Reaction R00943.

Further reactions:
1,4-Dihydroxy-2-naphthoyl-CoA => 1,4-Dihydroxy-2-naphthoate. 1,4-Dihydroxy-2-naphthoyl-CoA + H2O <=> 1,4-Dihydroxy-2-naphthoate + CoA (R07262, EC 3.1.2.28). Catalysed by 1,4-dihydroxy-2-naphthoyl-CoA hydrolase: AB3X07_01305.
Demethylmenaquinol => Menaquinol. Demethylmenaquinol + S-Adenosyl-L-methionine <=> Menaquinol + S-Adenosyl-L-homocysteine (R09736, EC 2.1.1.163). Catalysed by demethylmenaquinone methyltransferase / 2-methoxy-6-polyprenyl-1,4-benzoquinol methylase: ubiE.
Cob(II)yrinate a,c diamide => Adenosyl cobyrinate a,c diamide. 2 ATP + 2 Cob(II)yrinate a,c diamide + [Reduced NADPH---hemoprotein reductase] <=> 2 Triphosphate + 2 Adenosyl cobyrinate a,c diamide + [Oxidized NADPH---hemoprotein reductase] (R12184, EC 2.5.1.17). Catalysed by cob(I)alamin adenosyltransferase: AB3X07_18355.
Coproporphyrin III => Fe-coproporphyrin III. Fe-coproporphyrin III + 2 H+ <=> Coproporphyrin III + Fe2+ (R11329, EC 4.99.1.9). Catalysed by protoporphyrin/coproporphyrin ferrochelatase: hemH.
D-Glucose 1-phosphate => UDP-glucose. UTP + D-Glucose 1-phosphate <=> Diphosphate + UDP-glucose (R00289, EC 2.7.7.9). Catalysed by UTP--glucose-1-phosphate uridylyltransferase: galU (AB3X07_10065).
UDP-glucose => UDP-glucuronate. UDP-glucose + H2O + 2 NAD+ <=> UDP-glucuronate + 2 NADH + 2 H+ (R00286, EC 1.1.1.22). Catalysed by UDPglucose 6-dehydrogenase: AB3X07_09505.
L-Gulonate => L-Gulono-1,4-lactone. L-Gulono-1,4-lactone + H2O <=> L-Gulonate (R02933, EC 3.1.1.17). Catalysed by gluconolactonase: AB3X07_22615.
Thiamin monophosphate => Thiamine. Thiamin monophosphate + H2O <=> Thiamine + Orthophosphate (R02135, EC 3.1.3.1). Catalysed by alkaline phosphatase: AB3X07_15245.
3-Aminopropanal => beta-Alanine. 3-Aminopropanal + NAD+ + H2O <=> beta-Alanine + NADH + H+ (R00904, EC 1.2.1.3). Catalysed by aldehyde dehydrogenase (NAD+): AB3X07_08705.
8-Amino-7-(carboxyamino)nonanoate => Dethiobiotin. 8-Amino-7-(carboxyamino)nonanoate + ATP <=> Dethiobiotin + ADP + Orthophosphate (R12934, EC 6.3.3.3). Catalysed by dethiobiotin synthetase: bioD.
Phylloquinone => Phylloquinol. Phylloquinone + NADH + H+ <=> Phylloquinol + NAD+ (R03816, EC 1.6.5.2). Catalysed by NAD(P)H dehydrogenase (quinone): AB3X07_00580, AB3X07_20165; NAD(P)H dehydrogenase (quinone): wrbA (AB3X07_18075), AB3X07_19910; NAD(P)H dehydrogenase (quinone): AB3X07_22905.
Heme => Heme O. Heme + H2O + trans,trans-Farnesyl diphosphate <=> Heme O + Diphosphate (R07411, EC 2.5.1.141). Catalysed by heme o synthase: cyoE (AB3X07_02845).
Heme O => Heme A. Heme O + H2O + 2 Acceptor <=> Heme A + 2 Reduced acceptor (R07412, EC 1.17.99.9). Catalysed by heme a synthase: AB3X07_02840.
GTP => 7,8-Dihydroneopterin 3'-triphosphate. GTP + H2O <=> 7,8-Dihydroneopterin 3'-triphosphate + Formate (R00424, EC 3.5.4.16). Catalysed by GTP cyclohydrolase IA: folE.
7,8-Dihydroneopterin 3'-triphosphate => 6-Pyruvoyltetrahydropterin. 7,8-Dihydroneopterin 3'-triphosphate <=> 6-Pyruvoyltetrahydropterin + Triphosphate (R04286, EC 4.2.3.12). Catalysed by 6-pyruvoyltetrahydropterin/6-carboxytetrahydropterin synthase: queD (AB3X07_19450).
4-Methyl-5-(2-phosphooxyethyl)thiazole + 4-Amino-5-hydroxymethyl-2-methylpyrimidine diphosphate => Thiamin monophosphate. 4-Amino-5-hydroxymethyl-2-methylpyrimidine diphosphate + 4-Methyl-5-(2-phosphooxyethyl)thiazole <=> Diphosphate + Thiamin monophosphate (R03223, EC 2.5.1.3). Catalysed by thiamine-phosphate pyrophosphorylase: thiE.
Menaquinone => Menaquinol. Menaquinone + H+ + NADH <=> Menaquinol + NAD+ (R02964, EC 1.6.5.2). Catalysed by NAD(P)H dehydrogenase (quinone): AB3X07_00580, AB3X07_20165; NAD(P)H dehydrogenase (quinone): wrbA, AB3X07_19910; NAD(P)H dehydrogenase (quinone): AB3X07_22905.
NAD+ => NADP+. ATP + NAD+ <=> ADP + NADP+ (R00104, EC 2.7.1.23). Catalysed by NAD+ kinase: AB3X07_09580.
Dihydrofolate <=> Folate. Dihydrofolate + NAD+ <=> Folate + NADH + H+ (R02235, EC 1.5.1.3). Catalysed by dihydrofolate reductase: AB3X07_18395.
Folate => Tetrahydrofolate. Tetrahydrofolate + 2 NAD+ <=> Folate + 2 NADH + 2 H+ (R00937, EC 1.5.1.3). Catalysed by dihydrofolate reductase: AB3X07_18395.
Tetrahydrofolate <=> THF-L-glutamate. ATP + Tetrahydrofolate + L-Glutamate <=> ADP + Orthophosphate + THF-L-glutamate (R00942, EC 6.3.2.17). Catalysed by dihydrofolate synthase / folylpolyglutamate synthase: folC.
Folate => Tetrahydrofolate. Tetrahydrofolate + 2 NADP+ <=> Folate + 2 NADPH + 2 H+ (R00940, EC 1.5.1.3). Catalysed by dihydrofolate reductase: AB3X07_18395.
Dihydrofolate <=> Folate. Dihydrofolate + NADP+ <=> Folate + NADPH + H+ (R02236, EC 1.5.1.3). Catalysed by dihydrofolate reductase: AB3X07_18395.
UDP-glucuronate <=> UDP-D-galacturonate (R01385, EC 5.1.3.6). Catalysed by UDP-glucuronate 4-epimerase: AB3X07_22325.
4-Amino-5-hydroxymethyl-2-methylpyrimidine => 4-Amino-2-methyl-5-(phosphooxymethyl)pyrimidine. ATP + 4-Amino-5-hydroxymethyl-2-methylpyrimidine <=> ADP + 4-Amino-2-methyl-5-(phosphooxymethyl)pyrimidine (R03471, EC 2.7.1.49). Catalysed by hydroxymethylpyrimidine/phosphomethylpyrimidine kinase: thiD.
Enzyme N6-(dihydrolipoyl)lysine <=> Enzyme N6-(lipoyl)lysine. Enzyme N6-(dihydrolipoyl)lysine + NAD+ <=> Enzyme N6-(lipoyl)lysine + NADH + H+ (R07618, EC 1.8.1.4). Catalysed by dihydrolipoyl dehydrogenase: lpdA (AB3X07_09395), lpdA (AB3X07_19700).
Pyridoxal <=> Pyridoxal phosphate. ATP + Pyridoxal <=> ADP + Pyridoxal phosphate (R00174, EC 2.7.1.35). Catalysed by pyridoxine kinase: pdxY (AB3X07_09340).
L-Methionine => S-Adenosyl-L-methionine. Orthophosphate + Diphosphate + S-Adenosyl-L-methionine <=> ATP + L-Methionine + H2O (R00177, EC 2.5.1.6). Catalysed by S-adenosylmethionine synthetase: metK (AB3X07_18560).
Nicotinate => Nicotinate D-ribonucleotide. Nicotinate D-ribonucleotide + Diphosphate + ADP + Orthophosphate <=> Nicotinate + 5-Phospho-alpha-D-ribose 1-diphosphate + ATP + H2O + H+ (R01724, EC 6.3.4.21). Catalysed by nicotinate phosphoribosyltransferase: pncB (AB3X07_19015).
Cob(I)alamin => Cobamide coenzyme. ATP + Cob(I)alamin <=> Triphosphate + Cobamide coenzyme (R01492, EC 2.5.1.17). Catalysed by cob(I)alamin adenosyltransferase: AB3X07_18355.
Biopterin => Tetrahydrobiopterin. Tetrahydrobiopterin + 2 NADP+ <=> Biopterin + 2 NADPH + 2 H+ (R01812, EC 1.5.1.33). Catalysed by pteridine reductase: AB3X07_04260.
Pyridoxine <=> Pyridoxine phosphate. ATP + Pyridoxine <=> ADP + Pyridoxine phosphate (R01909, EC 2.7.1.35). Catalysed by pyridoxine kinase: pdxY.
3-(4-Hydroxyphenyl)pyruvate => Homogentisate. 3-(4-Hydroxyphenyl)pyruvate + Oxygen <=> Homogentisate + CO2 (R02521, EC 1.13.11.27). Catalysed by 4-hydroxyphenylpyruvate dioxygenase: hppD (AB3X07_20955).
Biopterin => 7,8-Dihydrobiopterin. 7,8-Dihydrobiopterin + NADP+ <=> Biopterin + NADPH + H+ (R12644, EC 1.5.1.33). Catalysed by pteridine reductase: AB3X07_04260.
7,8-Dihydrobiopterin => Tetrahydrobiopterin. Tetrahydrobiopterin + NADP+ <=> 7,8-Dihydrobiopterin + NADPH + H+ (R11765, EC 1.5.1.3, 1.5.1.33). Catalysed by dihydrofolate reductase: AB3X07_18395; pteridine reductase: AB3X07_04260.
THF-polyglutamate <=> THF-polyglutamate. ATP + THF-polyglutamate(n) + L-Glutamate <=> ADP + Orthophosphate + THF-polyglutamate(n+1) (R04241, EC 6.3.2.17). Catalysed by dihydrofolate synthase / folylpolyglutamate synthase: folC.

Name of this pathway: Biosynthesis of cofactors - Xanthomonas medicagonis
KEGG pathway xmd01240

Modules complete in this genome:
Riboflavin biosynthesis, plants and bacteria, GTP => riboflavin/FMN/FAD (M00125)
Tetrahydrofolate biosynthesis, GTP => THF (M00126)
Adenine ribonucleotide biosynthesis, IMP => ADP,ATP (M00049)
Pyrimidine ribonucleotide biosynthesis, UMP => UDP/UTP,CDP/CTP (M00052)
Glutathione biosynthesis, glutamate => glutathione (M00118)
Pantothenate biosynthesis, valine/L-aspartate => pantothenate (M00119)
Coenzyme A biosynthesis, pantothenate => CoA (M00120)
Heme biosynthesis, plants and bacteria, glutamate => heme (M00121)
Biotin biosynthesis, pimeloyl-ACP/CoA => biotin (M00123)
Siroheme biosynthesis, glutamyl-tRNA => siroheme (M00846)
Lipoic acid biosynthesis, plants and bacteria, octanoyl-ACP => dihydrolipoyl-E2/H (M00881)
Molybdenum cofactor biosynthesis, GTP => molybdenum cofactor (M00880)
